SRR9205626.asm1 (Gibbons-Lab/2021_microbiome_course_data): Tyrosine, Tryptophan, and Phenylalanine Metabolism
Organism: an organism or community that the file does not name
21 reactions and 28 genes.
The model file names no subsystems; reactions are grouped by the subsystem or pathway that their identifiers have in BiGG, VMH, KEGG or MetaCyc, so a group may be only a fragment of its pathway.

- D-Erythrose 4-phosphate + H2O + Phosphoenolpyruvate -> 2-Dehydro-3-deoxy-D-arabino-heptonate 7-phosphate + Phosphate in the cytosol. 3-deoxy-D-arabino-heptulosonate 7-phosphate synthetase (EC 2.5.1.54), encoded by k141_96_99.
- 2-Dehydro-3-deoxy-D-arabino-heptonate 7-phosphate -> 3-Dehydroquinate + Phosphate in the cytosol. 3-dehydroquinate synthase (EC 4.2.3.4), encoded by k141_84_140 or k141_96_162.
- 3-Dehydroquinate -> 3-Dehydroshikimate + H2O in the cytosol. 3-dehydroquinate dehydratase, irreversible (EC 4.2.1.10), encoded by k141_10_292 or k141_44_85 or k141_84_140.
- 3-Dehydroshikimate + H+ + Nicotinamide adenine dinucleotide phosphate - reduced <-> Nicotinamide adenine dinucleotide phosphate + Shikimate in the cytosol. Shikimate dehydrogenase (EC 1.1.1.25, 1.1.1.282), encoded by k141_12_134 or k141_84_140.
- ATP + Shikimate -> ADP + H+ + Shikimate 5-phosphate in the cytosol. Shikimate kinase (EC 2.7.1.71), encoded by k141_79_79 or k141_84_140 or k141_96_162.
- Phosphoenolpyruvate + Shikimate 5-phosphate <-> 5-O-(1-Carboxyvinyl)-3-phosphoshikimate + Phosphate in the cytosol. 3-phosphoshikimate 1-carboxyvinyltransferase (EC 2.5.1.19), encoded by k141_84_140.
- 5-O-(1-Carboxyvinyl)-3-phosphoshikimate -> Chorismate + Phosphate in the cytosol. Chorismate synthase (EC 4.2.3.5), encoded by k141_36_150.
- Chorismate + L-Glutamine -> Anthranilate + L-Glutamate + H+ + Pyruvate in the cytosol. Anthranilate synthase (EC 4.1.3.27), encoded by k141_51_86 or k141_51_87 or (k141_51_85 and k141_51_87) or (k141_51_86 and k141_51_87).
- Anthranilate + 5-Phospho-alpha-D-ribose 1-diphosphate -> Diphosphate + N-(5-Phospho-D-ribosyl)anthranilate in the cytosol. Anthranilate phosphoribosyltransferase (EC 2.4.2.18), encoded by k141_51_85 or k141_51_86 or k141_51_87.
- N-(5-Phospho-D-ribosyl)anthranilate -> 1-(2-Carboxyphenylamino)-1-deoxy-D-ribulose 5-phosphate in the cytosol. Phosphoribosylanthranilate isomerase (irreversible) (EC 5.3.1.24), encoded by k141_40_24 or k141_51_83 or k141_51_84.
- 1-(2-Carboxyphenylamino)-1-deoxy-D-ribulose 5-phosphate + H+ -> C'-(3-Indolyl)-glycerol 3-phosphate + CO2 + H2O in the cytosol. Indole-3-glycerol-phosphate synthase (EC 4.1.1.48), encoded by k141_51_83 or k141_51_84 or k141_51_86.
- C'-(3-Indolyl)-glycerol 3-phosphate + L-Serine -> Glyceraldehyde 3-phosphate + H2O + L-Tryptophan in the cytosol. Tryptophan synthase (indoleglycerol phosphate) (EC 4.2.1.20), encoded by k141_51_82 or k141_51_88 or (k141_44_17 and k141_51_82) or (k141_51_82 and k141_51_88) or (k141_44_17 and k141_51_82 and k141_51_88).
- H2O + L-Tryptophan <-> Indole + Ammonium + Pyruvate in the cytosol. Tryptophanase (L-tryptophan) (EC 4.1.99.1), encoded by k141_89_4.
- Indole + L-Serine -> H2O + L-Tryptophan in the cytosol. Tryptophan synthase (indole) (EC 4.2.1.122, 4.2.1.20), encoded by k141_44_17 or k141_51_88 or (k141_51_82 and k141_51_88).
- C'-(3-Indolyl)-glycerol 3-phosphate -> Glyceraldehyde 3-phosphate + Indole in the cytosol. Tryptophan synthase (indoleglycerol phosphate) (EC 4.1.2.8, 4.2.1.20), encoded by k141_51_82 or k141_51_88 or (k141_51_82 and k141_51_88).
- 2-Oxoglutarate + L-Phenylalanine <-> L-Glutamate + Phenylpyruvate in the cytosol. Phenylalanine transaminase (EC 2.6.1.1, 2.6.1.5, 2.6.1.57, 2.6.1.9), encoded by k141_16_227 or k141_40_155 or k141_71_63 or k141_79_108 or k141_83_6 or k141_84_23 or k141_96_100 or (k141_51_103 and k141_79_108).
- 2-Oxoglutarate + L-Tyrosine <-> 3-(4-Hydroxyphenyl)pyruvate + L-Glutamate in the cytosol. Tyrosine transaminase (EC 2.6.1.1, 2.6.1.5, 2.6.1.57, 2.6.1.9), encoded by k141_16_227 or k141_40_155 or k141_71_63 or k141_79_108 or k141_83_6 or k141_96_100 or (k141_51_103 and k141_79_108).
- 3-(4-Hydroxyphenyl)pyruvate + L-Glutamate -> 2-Oxoglutarate + L-Tyrosine in the cytosol. Tyrosine transaminase  irreversible (EC 2.6.1.1, 2.6.1.5, 2.6.1.57, 2.6.1.9), encoded by k141_71_63 or k141_83_6 or k141_84_23.
- Chorismate -> Prephenate in the cytosol. Chorismate mutase (EC 5.4.99.5), encoded by k141_96_101 or k141_96_98 or k141_96_99.
- Nicotinamide adenine dinucleotide + Prephenate -> 3-(4-Hydroxyphenyl)pyruvate + CO2 + Nicotinamide adenine dinucleotide - reduced in the cytosol. Prephenate dehydrogenase (EC 1.3.1.12), encoded by k141_96_98.
- H+ + Prephenate -> CO2 + H2O + Phenylpyruvate in the cytosol. Prephenate dehydratase (EC 4.2.1.51, 4.2.1.91), encoded by k141_96_101.